UDP-N-acetylmuramoyl-pentapeptide biosynthesis II (lysine-containing) in an organism or community that the file does not name
Subsystem of PJ (cumbof/muODE), a genome-scale metabolic model of an organism or community that the file does not name. It holds 11 reactions and 7 genes.

reaction | equation | compartment | EC | gene rule | PMID
Phosphoenolpyruvate:UDP-N-acetyl-D-glucosamine 1-carboxyvinyl-transferase | Phosphoenolpyruvate + UDP-N-acetylglucosamine => Phosphate + UDP-N-acetylglucosamine enolpyruvate | cytosol | 2.5.1.7 | CP102285_1_2075 | -
UDP-N-acetylmuramate:NADP+ oxidoreductase | H+ + NADH + UDP-N-acetylglucosamine enolpyruvate => NAD + UDP-MurNAc | cytosol | 1.3.1.98 | CP102285_1_734 | -
UDP-N-acetylmuramate:L-alanine ligase (ADP-forming) | ATP + L-Alanine + UDP-MurNAc => Phosphate + H+ + ADP + UDP-N-acetylmuramoyl-L-alanine | cytosol | 6.3.2.8 | CP102285_1_2805 | -
UDP-N-acetylmuramoyl-L-alanine:D-glutamate ligase(ADP-forming) | ATP + D-Glutamate + UDP-N-acetylmuramoyl-L-alanine => Phosphate + H+ + ADP + UDP-N-acetylmuramoyl-L-alanyl-D-glutamate | cytosol | 6.3.2.9 | CP102285_1_2808 | -
UDP-N-acetylmuramoyl-L-alanyl-D-glutamate:L-lysine gamma-ligase (ADP-forming) | ATP + L-Lysine + UDP-N-acetylmuramoyl-L-alanyl-D-glutamate => Phosphate + H+ + ADP + UDP-N-acetylmuramoyl-L-alanyl-D-glutamyl-L-lysine | cytosol | 6.3.2.7 | CP102285_1_2810 | -
UDP-N-acetylmuramoyl-L-alanyl-D-glutamyl-L-lysine:alanyl-D-alanine ligase (ADP-forming) | ATP + Ala-Ala + UDP-N-acetylmuramoyl-L-alanyl-D-glutamyl-L-lysine => Phosphate + H+ + ADP + UDP-N-acetylmuramoyl-L-alanyl-D-glutamyl-L-lysyl-D-alanyl-D-alanine | cytosol | 6.3.2.10 | CP102285_1_2870 | -
UDP-N-acetylmuramoyl-L-alanyl-D-glutamate:L-lysine ligase | ATP + L-Lysine + UDP-N-acetylmuramoyl-L-alanyl-D-glutamate => Phosphate + H+ + ADP + UDP-N-acetylmuramoyl-L-alanyl-gamma-D-glutamyl-L-lysine | cytosol | 6.3.2.7 | CP102285_1_2810 | -
UDP-N-acetylmuramoyl-L-alanyl-D-glutamyl-L-lysine:alanyl-D-alanine | ATP + Ala-Ala + UDP-N-acetylmuramoyl-L-alanyl-gamma-D-glutamyl-L-lysine => Phosphate + H+ + ADP + UDPMurAc(oyl-L-Ala-D-gamma-Glu-L-Lys-D-Ala-D-Ala) | cytosol | 6.3.2.10 | CP102285_1_2870 | -
UDP-N-acetylmuramate:NADP+ oxidoreductase | H+ + NADPH + UDP-N-acetylglucosamine enolpyruvate => NADP + UDP-MurNAc | cytosol | 1.3.1.98 | CP102285_1_734 | -
D-AlanineD-Alanine ligase (ADP-forming) | ATP + 2 D-Alanine => Phosphate + H+ + ADP + Ala-Ala | cytosol | 6.3.2.4 | CP102285_1_3489 | -
UDP-N-acetylmuramoyl-L-alanyl-D-glutamyl-meso-2,6-diaminoheptanedioate:D-alanyl-D-alanine ligase(ADP-forming) | ATP + Ala-Ala + UDP-N-acetylmuramoyl-L-alanyl-D-gamma-glutamyl-meso-2-6-diaminopimelate => Phosphate + H+ + ADP + UDP-N-acetylmuramoyl-L-alanyl-D-glutamyl-6-carboxy-L-lysyl-D-alanyl- D-alanine | cytosol | 6.3.2.10 | CP102285_1_2870 | -